Generated by homology with MetaCyc database (JunGeng/Microbiota-D3), a genome-scale metabolic model of an organism or community that the file does not name: subsystems with one or two reactions (part 2 of 5)

O-antigen building blocks biosynthesis (E. coli)
- UDP-alpha-D-galactose ⇌ UDP-alpha-D-galactofuranose in the system. UDP-galactopyranose mutase (EC 5.4.99.9), encoded by WP_003497705.1.

UDP-alpha-D-galactofuranose biosynthesis
- UDP-alpha-D-galactose ⇌ UDP-alpha-D-galactofuranose in the system. UDP-galactopyranose mutase (EC 5.4.99.9), encoded by WP_003497705.1.

mycolyl-arabinogalactan-peptidoglycan complex biosynthesis
- UDP-alpha-D-glucose ⇌ UDP-alpha-D-galactose in the system. UDP-glucose 4-epimerase;UDP-galactose 4-epimerase;UDP-D-glucose/UDP-D-galactose 4-epimerase;UDP-glucose-4-epimerase (EC 5.1.3.2), encoded by WP_003510519.1.
- UDP-alpha-D-galactose ⇌ UDP-alpha-D-galactofuranose in the system. UDP-galactopyranose mutase (EC 5.4.99.9), encoded by WP_003497705.1.

superpathway of UDP-glucose-derived O-antigen building blocks biosynthesis
- UDP-alpha-D-glucose ⇌ UDP-alpha-D-galactose in the system. UDP-glucose 4-epimerase;UDP-galactose 4-epimerase;UDP-D-glucose/UDP-D-galactose 4-epimerase;UDP-glucose-4-epimerase (EC 5.1.3.2), encoded by WP_003510519.1.
- UDP-alpha-D-galactose ⇌ UDP-alpha-D-galactofuranose in the system. UDP-galactopyranose mutase (EC 5.4.99.9), encoded by WP_003497705.1.

D-galactose detoxification
- alpha-D-galactopyranose + ATP ⇌ ADP + alpha-D-galactose 1-phosphate + H+ in the system. galactokinase (EC 2.7.1.6), encoded by WP_003501197.1.
- UDP-alpha-D-glucose ⇌ UDP-alpha-D-galactose in the system. UDP-glucose 4-epimerase;UDP-galactose 4-epimerase;UDP-D-glucose/UDP-D-galactose 4-epimerase;UDP-glucose-4-epimerase (EC 5.1.3.2), encoded by WP_003510519.1.

stachyose degradation
- alpha-D-galactopyranose + ATP ⇌ ADP + alpha-D-galactose 1-phosphate + H+ in the system. galactokinase (EC 2.7.1.6), encoded by WP_003501197.1.
- UDP-alpha-D-glucose ⇌ UDP-alpha-D-galactose in the system. UDP-glucose 4-epimerase;UDP-galactose 4-epimerase;UDP-D-glucose/UDP-D-galactose 4-epimerase;UDP-glucose-4-epimerase (EC 5.1.3.2), encoded by WP_003510519.1.

TCA cycle I (prokaryotic)
- (S)-malate ⇌ fumarate + H2O in the system. fumarase;fumarate hydratase;fumarase C;fumarase A;fumarase B (EC 4.2.1.2), encoded by WP_003503669.1.

TCA cycle II (plants and fungi)
- (S)-malate ⇌ fumarate + H2O in the system. fumarase;fumarate hydratase;fumarase C;fumarase A;fumarase B (EC 4.2.1.2), encoded by WP_003503669.1.

TCA cycle III (animals)
- (S)-malate ⇌ fumarate + H2O in the system. fumarase;fumarate hydratase;fumarase C;fumarase A;fumarase B (EC 4.2.1.2), encoded by WP_003503669.1.

TCA cycle IV (2-oxoglutarate decarboxylase)
- (S)-malate ⇌ fumarate + H2O in the system. fumarase;fumarate hydratase;fumarase C;fumarase A;fumarase B (EC 4.2.1.2), encoded by WP_003503669.1.

TCA cycle V (2-oxoglutarate:ferredoxin oxidoreductase)
- (S)-malate ⇌ fumarate + H2O in the system. fumarase;fumarate hydratase;fumarase C;fumarase A;fumarase B (EC 4.2.1.2), encoded by WP_003503669.1.

TCA cycle VII (acetate-producers)
- (S)-malate ⇌ fumarate + H2O in the system. fumarase;fumarate hydratase;fumarase C;fumarase A;fumarase B (EC 4.2.1.2), encoded by WP_003503669.1.

TCA cycle VIII (helicobacter)
- (S)-malate ⇌ fumarate + H2O in the system. fumarase;fumarate hydratase;fumarase C;fumarase A;fumarase B (EC 4.2.1.2), encoded by WP_003503669.1.

anaerobic energy metabolism (invertebrates, mitochondrial)
- (S)-malate ⇌ fumarate + H2O in the system. fumarase;fumarate hydratase;fumarase C;fumarase A;fumarase B (EC 4.2.1.2), encoded by WP_003503669.1.
- ATP + hydrogencarbonate + propanoyl-CoA ⇌ ADP + (S)-methylmalonyl-CoA + H+ + phosphate in the system. propionyl-CoA carboxylase;propionyl CoA carboxylase (EC 6.4.1.3), encoded by WP_003499794.1 or WP_003502616.1 or WP_024738102.1.

methylaspartate cycle
- (S)-malate ⇌ fumarate + H2O in the system. fumarase;fumarate hydratase;fumarase C;fumarase A;fumarase B (EC 4.2.1.2), encoded by WP_003503669.1.
- ATP + hydrogencarbonate + propanoyl-CoA ⇌ ADP + (S)-methylmalonyl-CoA + H+ + phosphate in the system. propionyl-CoA carboxylase;propionyl CoA carboxylase (EC 6.4.1.3), encoded by WP_003499794.1 or WP_003502616.1 or WP_024738102.1.

pyruvate fermentation to propanoate I
- (S)-malate ⇌ fumarate + H2O in the system. fumarase;fumarate hydratase;fumarase C;fumarase A;fumarase B (EC 4.2.1.2), encoded by WP_003503669.1.

reductive TCA cycle I
- (S)-malate ⇌ fumarate + H2O in the system. fumarase;fumarate hydratase;fumarase C;fumarase A;fumarase B (EC 4.2.1.2), encoded by WP_003503669.1.
- CoA + 2 Oxidized-ferredoxins + pyruvate ⇌ acetyl-CoA + CO2 + H+ + 2 Reduced-ferredoxins in the system. pyruvate synthase;pyruvate:ferredoxin oxidoreductase;pyruvate ferredoxin oxidoreductase;pyruvate-ferredoxin oxidoreductase (EC 1.2.7.1), encoded by WP_004462355.1.

reductive TCA cycle II
- (S)-malate ⇌ fumarate + H2O in the system. fumarase;fumarate hydratase;fumarase C;fumarase A;fumarase B (EC 4.2.1.2), encoded by WP_003503669.1.
- CoA + 2 Oxidized-ferredoxins + pyruvate ⇌ acetyl-CoA + CO2 + H+ + 2 Reduced-ferredoxins in the system. pyruvate synthase;pyruvate:ferredoxin oxidoreductase;pyruvate ferredoxin oxidoreductase;pyruvate-ferredoxin oxidoreductase (EC 1.2.7.1), encoded by WP_004462355.1.

superpathway of glyoxylate cycle and fatty acid degradation
- (S)-malate ⇌ fumarate + H2O in the system. fumarase;fumarate hydratase;fumarase C;fumarase A;fumarase B (EC 4.2.1.2), encoded by WP_003503669.1.

L-cysteine degradation II
- 2-iminopropanoate + H2O → ammonium + pyruvate in the system. 2-iminopropanoate deaminase (EC 3.5.99.10), encoded by WP_003501464.1 or WP_003503227.1.

L-methionine biosynthesis II (plants)
- 2-iminopropanoate + H2O → ammonium + pyruvate in the system. 2-iminopropanoate deaminase (EC 3.5.99.10), encoded by WP_003501464.1 or WP_003503227.1.

L-serine degradation
- 2-iminopropanoate + H2O → ammonium + pyruvate in the system. 2-iminopropanoate deaminase (EC 3.5.99.10), encoded by WP_003501464.1 or WP_003503227.1.

L-tryptophan degradation II (via pyruvate)
- 2-iminopropanoate + H2O → ammonium + pyruvate in the system. 2-iminopropanoate deaminase (EC 3.5.99.10), encoded by WP_003501464.1 or WP_003503227.1.

felinine and 3-methyl-3-sulfanylbutan-1-ol biosynthesis
- 2-iminopropanoate + H2O → ammonium + pyruvate in the system. 2-iminopropanoate deaminase (EC 3.5.99.10), encoded by WP_003501464.1 or WP_003503227.1.

glutathione-mediated detoxification I
- 2-iminopropanoate + H2O → ammonium + pyruvate in the system. 2-iminopropanoate deaminase (EC 3.5.99.10), encoded by WP_003501464.1 or WP_003503227.1.

glycine betaine degradation I
- 2-iminopropanoate + H2O → ammonium + pyruvate in the system. 2-iminopropanoate deaminase (EC 3.5.99.10), encoded by WP_003501464.1 or WP_003503227.1.

L-cysteine biosynthesis III (from L-homocysteine)
- 2-iminobutanoate + H+ + H2O → 2-oxobutanoate + ammonium in the system. 2-iminobutanoate deaminase (EC 3.5.99.10), encoded by WP_003501464.1 or WP_003503227.1.

L-methionine degradation II
- 2-iminobutanoate + H+ + H2O → 2-oxobutanoate + ammonium in the system. 2-iminobutanoate deaminase (EC 3.5.99.10), encoded by WP_003501464.1 or WP_003503227.1.

L-threonine degradation I
- 2-iminobutanoate + H+ + H2O → 2-oxobutanoate + ammonium in the system. 2-iminobutanoate deaminase (EC 3.5.99.10), encoded by WP_003501464.1 or WP_003503227.1.
- propanoyl-CoA + phosphate ⇌ CoA + propanoyl phosphate in the system. phosphate propionyltransferase;phosphate propanoyltransferase (EC 2.3.1.222), encoded by WP_003500891.1. PMID 17158662.

hypoglycin biosynthesis
- 2-iminobutanoate + H+ + H2O → 2-oxobutanoate + ammonium in the system. 2-iminobutanoate deaminase (EC 3.5.99.10), encoded by WP_003501464.1 or WP_003503227.1.

D-sorbitol degradation I
- ATP + beta-D-fructofuranose → ADP + beta-D-fructofuranose 6-phosphate + H+ in the system. fructokinase;ATP:D-fructose 6-phosphotransferase;manno(fructo)kinase (EC 2.7.1.4), encoded by WP_003504611.1.
- NAD+ + D-sorbitol ⇌ keto-D-fructose + NADH + H+ in the system. D-sorbitol dehydrogenase;L-sorbitol dehydrogenase (EC 1.1.1.14), encoded by WP_004462365.1. PMID 19723296, 21212945.

mannitol cycle
- ATP + beta-D-fructofuranose → ADP + beta-D-fructofuranose 6-phosphate + H+ in the system. fructokinase;ATP:D-fructose 6-phosphotransferase;manno(fructo)kinase (EC 2.7.1.4), encoded by WP_003504611.1.

sucrose degradation I (sucrose phosphotransferase)
- ATP + beta-D-fructofuranose → ADP + beta-D-fructofuranose 6-phosphate + H+ in the system. fructokinase;ATP:D-fructose 6-phosphotransferase;manno(fructo)kinase (EC 2.7.1.4), encoded by WP_003504611.1.

sucrose degradation VII (sucrose 3-dehydrogenase)
- ATP + beta-D-fructofuranose → ADP + beta-D-fructofuranose 6-phosphate + H+ in the system. fructokinase;ATP:D-fructose 6-phosphotransferase;manno(fructo)kinase (EC 2.7.1.4), encoded by WP_003504611.1.

methyl phomopsenoate biosynthesis
- isopentenyl diphosphate + geranyl diphosphate → (2E,6E)-farnesyl diphosphate + diphosphate in the system. farnesyl diphosphate synthase;omega,E,E-farnesyl diphosphate synthase;farnesyl pyrophosphate synthase (EC 2.5.1.10), encoded by WP_003499935.1.
- isopentenyl diphosphate + (2E,6E)-farnesyl diphosphate → geranylgeranyl diphosphate + diphosphate in the system. geranylgeranyl pyrophosphate synthase;geranylgeranyl diohosphate synthase;geranylgeranyl diphosphate synthase;omega,E,E,E-geranyl-geranyl diphosphate synthase;farnesyltranstransferase;fusicoccadiene synthase (EC 2.5.1.29), encoded by WP_003499935.1.

folate polyglutamylation
- ATP + formate + H4PteGlun ⇌ ADP + FORMYL-THF-GLU-N + phosphate in the system. formate--tetrahydrofolate ligase;formate:tetrahydrofolate ligase;formyltetrahydrofolate synthetase;formate:tetrahydropteroylpolyglutamate ligase;formate-tetrahydrofolate ligase (EC 6.3.4.3), encoded by WP_003502834.1.

carbon tetrachloride degradation II
- formate + NADP+ ⇌ CO2 + NADPH in the system. NADP-dependent formate dehydrogenase (EC 1.17.1.10), encoded by WP_003498662.1.

ADP-L-glycero-beta-D-manno-heptose biosynthesis
- Sedoheptulose7-phosphate → D-glycero-D-manno-heptose 7-phosphate in the system. D-sedoheptulose 7-phosphate isomerase (EC 5.3.1.28), encoded by WP_003497580.1.

putrescine degradation II
- 4-(gamma-L-glutamylamino)butanoate + H2O → 4-aminobutanoate + L-glutamate in the system. gamma-glutamyl-gamma-aminobutyrate hydrolase (EC 3.5.1.94), encoded by WP_003501012.1.

brassicicene C biosynthesis
- isopentenyl diphosphate + (2E,6E)-farnesyl diphosphate → geranylgeranyl diphosphate + diphosphate in the system. geranylgeranyl pyrophosphate synthase;geranylgeranyl diohosphate synthase;geranylgeranyl diphosphate synthase;omega,E,E,E-geranyl-geranyl diphosphate synthase;farnesyltranstransferase;fusicoccadiene synthase (EC 2.5.1.29), encoded by WP_003499935.1.

fusicoccin A biosynthesis
- isopentenyl diphosphate + (2E,6E)-farnesyl diphosphate → geranylgeranyl diphosphate + diphosphate in the system. geranylgeranyl pyrophosphate synthase;geranylgeranyl diohosphate synthase;geranylgeranyl diphosphate synthase;omega,E,E,E-geranyl-geranyl diphosphate synthase;farnesyltranstransferase;fusicoccadiene synthase (EC 2.5.1.29), encoded by WP_003499935.1.

geranylgeranyl diphosphate biosynthesis
- isopentenyl diphosphate + (2E,6E)-farnesyl diphosphate → geranylgeranyl diphosphate + diphosphate in the system. geranylgeranyl pyrophosphate synthase;geranylgeranyl diohosphate synthase;geranylgeranyl diphosphate synthase;omega,E,E,E-geranyl-geranyl diphosphate synthase;farnesyltranstransferase;fusicoccadiene synthase (EC 2.5.1.29), encoded by WP_003499935.1.

ophiobolin F biosynthesis
- isopentenyl diphosphate + (2E,6E)-farnesyl diphosphate → geranylgeranyl diphosphate + diphosphate in the system. geranylgeranyl pyrophosphate synthase;geranylgeranyl diohosphate synthase;geranylgeranyl diphosphate synthase;omega,E,E,E-geranyl-geranyl diphosphate synthase;farnesyltranstransferase;fusicoccadiene synthase (EC 2.5.1.29), encoded by WP_003499935.1.

paspaline biosynthesis
- isopentenyl diphosphate + (2E,6E)-farnesyl diphosphate → geranylgeranyl diphosphate + diphosphate in the system. geranylgeranyl pyrophosphate synthase;geranylgeranyl diohosphate synthase;geranylgeranyl diphosphate synthase;omega,E,E,E-geranyl-geranyl diphosphate synthase;farnesyltranstransferase;fusicoccadiene synthase (EC 2.5.1.29), encoded by WP_003499935.1.

plaunotol biosynthesis
- isopentenyl diphosphate + (2E,6E)-farnesyl diphosphate → geranylgeranyl diphosphate + diphosphate in the system. geranylgeranyl pyrophosphate synthase;geranylgeranyl diohosphate synthase;geranylgeranyl diphosphate synthase;omega,E,E,E-geranyl-geranyl diphosphate synthase;farnesyltranstransferase;fusicoccadiene synthase (EC 2.5.1.29), encoded by WP_003499935.1.

flavin biosynthesis IV (mammalian)
- ATP + riboflavin → ADP + FMN + H+ in the system. riboflavin kinase (EC 2.7.1.26), encoded by WP_003501348.1.
- ATP + FMN + H+ → FAD + diphosphate in the system. FAD synthetase;FMN adenylyltransferase (EC 2.7.7.2), encoded by WP_003501348.1.

pyrimidine ribonucleosides salvage III
- cytidine + H2O → cytosine + D-Ribose in the system. cytidine nucleosidase (EC 3.2.2.3), encoded by WP_003501671.1.

L-alanine biosynthesis III
- L-cysteine + -Cys- → L-alanine + C15812 in the system. cysteine desulfurase;L-cysteine:[protein cysteine] sulfurtransferase, encoded by WP_003501731.1.

tRNA-uridine 2-thiolation (cytoplasmic)
- L-cysteine + -Cys- → L-alanine + C15812 in the system. cysteine desulfurase;L-cysteine:[protein cysteine] sulfurtransferase, encoded by WP_003501731.1.

tRNA-uridine 2-thiolation (mammalian mitochondria)
- L-cysteine + -Cys- → L-alanine + C15812 in the system. cysteine desulfurase;L-cysteine:[protein cysteine] sulfurtransferase, encoded by WP_003501731.1.

tRNA-uridine 2-thiolation (thermophilic bacteria)
- L-cysteine + -Cys- → L-alanine + C15812 in the system. cysteine desulfurase;L-cysteine:[protein cysteine] sulfurtransferase, encoded by WP_003501731.1.

thiazole biosynthesis I (facultative anaerobic bacteria)
- L-cysteine + -Cys- → L-alanine + C15812 in the system. cysteine desulfurase;L-cysteine:[protein cysteine] sulfurtransferase, encoded by WP_003501731.1.
- D-glyceraldehyde 3-phosphate + H+ + pyruvate → CO2 + 1-deoxy-D-xylulose 5-phosphate in the system. 1-deoxy-D-xylulose-5-phosphate synthase;1-deoxy-D-xylulose 5-phosphate synthase;1-deoxyxylulose-5-phosphate synthase (EC 2.2.1.7), encoded by WP_003498752.1 or WP_003499937.1 or WP_003504764.1 or WP_003504772.1 or WP_003504939.1.

thiazole biosynthesis II (aerobic bacteria)
- L-cysteine + -Cys- → L-alanine + C15812 in the system. cysteine desulfurase;L-cysteine:[protein cysteine] sulfurtransferase, encoded by WP_003501731.1.
- D-glyceraldehyde 3-phosphate + H+ + pyruvate → CO2 + 1-deoxy-D-xylulose 5-phosphate in the system. 1-deoxy-D-xylulose-5-phosphate synthase;1-deoxy-D-xylulose 5-phosphate synthase;1-deoxyxylulose-5-phosphate synthase (EC 2.2.1.7), encoded by WP_003498752.1 or WP_003499937.1 or WP_003504764.1 or WP_003504772.1 or WP_003504939.1.

biotin biosynthesis from 8-amino-7-oxononanoate II
- 8-amino-7-oxononanoate + L-lysine ⇌ (S)-2-amino-6-oxohexanoate + 7,8-diaminopelargonate in the system. lysine--8-amino-7-oxononanoate transaminase;lysine-8-amino-7-oxononanoate aminotransferase (EC 2.6.1.105), encoded by WP_003500955.1.
- dethiobiotin + 2 Reduced-2Fe-2S-Ferredoxins + 2 S-Adenosyl-L-methionine + S-sulfanyl-[sulfur acceptor] → biotin + 2 5'-deoxyadenosine + 2 L-methionine + 2 Oxidized-2Fe-2S-Ferredoxins + Unsulfurated-Sulfur-Acceptors in the system. biotin synthase (EC 2.8.1.6), encoded by WP_003501059.1.

D-allose degradation
- aldehydo-D-allose 6-phosphate ⇌ D-allulose 6-phosphate in the system. allose-6-phosphate isomerase, encoded by WP_003500449.1.

fatty acid beta-oxidation I
- trans-2,3-dehydroacyl-CoA + H2O → (3S)-3-hydroxyacyl-CoA in the system. enoyl-CoA hydratase;(3S)-3-hydroxyacyl-CoA hydro-lyase;2-enoyl-CoA hydratase;Enoyl-CoA hydratase, mitochondrial (EC 4.2.1.17), encoded by WP_003497637.1.

fatty acid beta-oxidation II (peroxisome)
- trans-2,3-dehydroacyl-CoA + H2O → (3S)-3-hydroxyacyl-CoA in the system. enoyl-CoA hydratase;(3S)-3-hydroxyacyl-CoA hydro-lyase;2-enoyl-CoA hydratase;Enoyl-CoA hydratase, mitochondrial (EC 4.2.1.17), encoded by WP_003497637.1.

fatty acid beta-oxidation VI (peroxisome)
- trans-2,3-dehydroacyl-CoA + H2O → (3S)-3-hydroxyacyl-CoA in the system. enoyl-CoA hydratase;(3S)-3-hydroxyacyl-CoA hydro-lyase;2-enoyl-CoA hydratase;Enoyl-CoA hydratase, mitochondrial (EC 4.2.1.17), encoded by WP_003497637.1.

methyl ketone biosynthesis (engineered)
- trans-2,3-dehydroacyl-CoA + H2O → (3S)-3-hydroxyacyl-CoA in the system. enoyl-CoA hydratase;(3S)-3-hydroxyacyl-CoA hydro-lyase;2-enoyl-CoA hydratase;Enoyl-CoA hydratase, mitochondrial (EC 4.2.1.17), encoded by WP_003497637.1.

unsaturated, even numbered fatty acid beta-oxidation
- trans-2,3-dehydroacyl-CoA + H2O → (3S)-3-hydroxyacyl-CoA in the system. enoyl-CoA hydratase;(3S)-3-hydroxyacyl-CoA hydro-lyase;2-enoyl-CoA hydratase;Enoyl-CoA hydratase, mitochondrial (EC 4.2.1.17), encoded by WP_003497637.1.

pyridoxal 5'-phosphate biosynthesis I
- D-glyceraldehyde 3-phosphate + H+ + pyruvate → CO2 + 1-deoxy-D-xylulose 5-phosphate in the system. 1-deoxy-D-xylulose-5-phosphate synthase;1-deoxy-D-xylulose 5-phosphate synthase;1-deoxyxylulose-5-phosphate synthase (EC 2.2.1.7), encoded by WP_003498752.1 or WP_003499937.1 or WP_003504764.1 or WP_003504772.1 or WP_003504939.1.

pyrimidine deoxyribonucleotides de novo biosynthesis II
- ATP + dTDP → ADP + dTTP in the system. dTDP kinase (EC 2.7.4.6), encoded by WP_003497814.1.

dTDP-3-acetamido-3,6-dideoxy-alpha-D-glucose biosynthesis
- alpha-D-glucopyranose 1-phosphate + H+ + dTTP → dTDP-alpha-D-glucose + diphosphate in the system. glucose-1-phosphate thymidylyltransferase;dTDP-glucose pyrophosphorylase (EC 2.7.7.24), encoded by WP_003499774.1 or WP_003502735.1 or WP_003510597.1.
- dTDP-alpha-D-glucose → dTDP-4-dehydro-6-deoxy-alpha-D-glucopyranose + H2O in the system. dTDP-glucose 4,6-dehydratase;dTDP-D-glucose 4,6-dehydratase;dTDP-glucose-4,6-dehydratase (EC 4.2.1.46), encoded by WP_003502737.1 or WP_044911275.1.

dTDP-3-acetamido-alpha-D-fucose biosynthesis
- alpha-D-glucopyranose 1-phosphate + H+ + dTTP → dTDP-alpha-D-glucose + diphosphate in the system. glucose-1-phosphate thymidylyltransferase;dTDP-glucose pyrophosphorylase (EC 2.7.7.24), encoded by WP_003499774.1 or WP_003502735.1 or WP_003510597.1.
- dTDP-alpha-D-glucose → dTDP-4-dehydro-6-deoxy-alpha-D-glucopyranose + H2O in the system. dTDP-glucose 4,6-dehydratase;dTDP-D-glucose 4,6-dehydratase;dTDP-glucose-4,6-dehydratase (EC 4.2.1.46), encoded by WP_003502737.1 or WP_044911275.1.

dTDP-6-deoxy-alpha-D-allose biosynthesis
- alpha-D-glucopyranose 1-phosphate + H+ + dTTP → dTDP-alpha-D-glucose + diphosphate in the system. glucose-1-phosphate thymidylyltransferase;dTDP-glucose pyrophosphorylase (EC 2.7.7.24), encoded by WP_003499774.1 or WP_003502735.1 or WP_003510597.1.
- dTDP-alpha-D-glucose → dTDP-4-dehydro-6-deoxy-alpha-D-glucopyranose + H2O in the system. dTDP-glucose 4,6-dehydratase;dTDP-D-glucose 4,6-dehydratase;dTDP-glucose-4,6-dehydratase (EC 4.2.1.46), encoded by WP_003502737.1 or WP_044911275.1.

dTDP-D-beta-fucofuranose biosynthesis
- alpha-D-glucopyranose 1-phosphate + H+ + dTTP → dTDP-alpha-D-glucose + diphosphate in the system. glucose-1-phosphate thymidylyltransferase;dTDP-glucose pyrophosphorylase (EC 2.7.7.24), encoded by WP_003499774.1 or WP_003502735.1 or WP_003510597.1.
- dTDP-alpha-D-glucose → dTDP-4-dehydro-6-deoxy-alpha-D-glucopyranose + H2O in the system. dTDP-glucose 4,6-dehydratase;dTDP-D-glucose 4,6-dehydratase;dTDP-glucose-4,6-dehydratase (EC 4.2.1.46), encoded by WP_003502737.1 or WP_044911275.1.

dTDP-D-forosamine biosynthesis
- alpha-D-glucopyranose 1-phosphate + H+ + dTTP → dTDP-alpha-D-glucose + diphosphate in the system. glucose-1-phosphate thymidylyltransferase;dTDP-glucose pyrophosphorylase (EC 2.7.7.24), encoded by WP_003499774.1 or WP_003502735.1 or WP_003510597.1.
- dTDP-alpha-D-glucose → dTDP-4-dehydro-6-deoxy-alpha-D-glucopyranose + H2O in the system. dTDP-glucose 4,6-dehydratase;dTDP-D-glucose 4,6-dehydratase;dTDP-glucose-4,6-dehydratase (EC 4.2.1.46), encoded by WP_003502737.1 or WP_044911275.1.

dTDP-D-olivose, dTDP-D-oliose and dTDP-D-mycarose biosynthesis
- alpha-D-glucopyranose 1-phosphate + H+ + dTTP → dTDP-alpha-D-glucose + diphosphate in the system. glucose-1-phosphate thymidylyltransferase;dTDP-glucose pyrophosphorylase (EC 2.7.7.24), encoded by WP_003499774.1 or WP_003502735.1 or WP_003510597.1.
- dTDP-alpha-D-glucose → dTDP-4-dehydro-6-deoxy-alpha-D-glucopyranose + H2O in the system. dTDP-glucose 4,6-dehydratase;dTDP-D-glucose 4,6-dehydratase;dTDP-glucose-4,6-dehydratase (EC 4.2.1.46), encoded by WP_003502737.1 or WP_044911275.1.

dTDP-D-ravidosamine and dTDP-4-acetyl-D-ravidosamine biosynthesis
- alpha-D-glucopyranose 1-phosphate + H+ + dTTP → dTDP-alpha-D-glucose + diphosphate in the system. glucose-1-phosphate thymidylyltransferase;dTDP-glucose pyrophosphorylase (EC 2.7.7.24), encoded by WP_003499774.1 or WP_003502735.1 or WP_003510597.1.
- dTDP-alpha-D-glucose → dTDP-4-dehydro-6-deoxy-alpha-D-glucopyranose + H2O in the system. dTDP-glucose 4,6-dehydratase;dTDP-D-glucose 4,6-dehydratase;dTDP-glucose-4,6-dehydratase (EC 4.2.1.46), encoded by WP_003502737.1 or WP_044911275.1.

dTDP-L-megosamine biosynthesis
- alpha-D-glucopyranose 1-phosphate + H+ + dTTP → dTDP-alpha-D-glucose + diphosphate in the system. glucose-1-phosphate thymidylyltransferase;dTDP-glucose pyrophosphorylase (EC 2.7.7.24), encoded by WP_003499774.1 or WP_003502735.1 or WP_003510597.1.
- dTDP-alpha-D-glucose → dTDP-4-dehydro-6-deoxy-alpha-D-glucopyranose + H2O in the system. dTDP-glucose 4,6-dehydratase;dTDP-D-glucose 4,6-dehydratase;dTDP-glucose-4,6-dehydratase (EC 4.2.1.46), encoded by WP_003502737.1 or WP_044911275.1.

dTDP-L-olivose biosynthesis
- alpha-D-glucopyranose 1-phosphate + H+ + dTTP → dTDP-alpha-D-glucose + diphosphate in the system. glucose-1-phosphate thymidylyltransferase;dTDP-glucose pyrophosphorylase (EC 2.7.7.24), encoded by WP_003499774.1 or WP_003502735.1 or WP_003510597.1.
- dTDP-alpha-D-glucose → dTDP-4-dehydro-6-deoxy-alpha-D-glucopyranose + H2O in the system. dTDP-glucose 4,6-dehydratase;dTDP-D-glucose 4,6-dehydratase;dTDP-glucose-4,6-dehydratase (EC 4.2.1.46), encoded by WP_003502737.1 or WP_044911275.1.

dTDP-N-acetylthomosamine biosynthesis
- alpha-D-glucopyranose 1-phosphate + H+ + dTTP → dTDP-alpha-D-glucose + diphosphate in the system. glucose-1-phosphate thymidylyltransferase;dTDP-glucose pyrophosphorylase (EC 2.7.7.24), encoded by WP_003499774.1 or WP_003502735.1 or WP_003510597.1.
- dTDP-alpha-D-glucose → dTDP-4-dehydro-6-deoxy-alpha-D-glucopyranose + H2O in the system. dTDP-glucose 4,6-dehydratase;dTDP-D-glucose 4,6-dehydratase;dTDP-glucose-4,6-dehydratase (EC 4.2.1.46), encoded by WP_003502737.1 or WP_044911275.1.

dTDP-alpha-D-mycaminose biosynthesis
- alpha-D-glucopyranose 1-phosphate + H+ + dTTP → dTDP-alpha-D-glucose + diphosphate in the system. glucose-1-phosphate thymidylyltransferase;dTDP-glucose pyrophosphorylase (EC 2.7.7.24), encoded by WP_003499774.1 or WP_003502735.1 or WP_003510597.1.
- dTDP-alpha-D-glucose → dTDP-4-dehydro-6-deoxy-alpha-D-glucopyranose + H2O in the system. dTDP-glucose 4,6-dehydratase;dTDP-D-glucose 4,6-dehydratase;dTDP-glucose-4,6-dehydratase (EC 4.2.1.46), encoded by WP_003502737.1 or WP_044911275.1.

dTDP-beta-L-4-epi-vancosamine biosynthesis
- alpha-D-glucopyranose 1-phosphate + H+ + dTTP → dTDP-alpha-D-glucose + diphosphate in the system. glucose-1-phosphate thymidylyltransferase;dTDP-glucose pyrophosphorylase (EC 2.7.7.24), encoded by WP_003499774.1 or WP_003502735.1 or WP_003510597.1.
- dTDP-alpha-D-glucose → dTDP-4-dehydro-6-deoxy-alpha-D-glucopyranose + H2O in the system. dTDP-glucose 4,6-dehydratase;dTDP-D-glucose 4,6-dehydratase;dTDP-glucose-4,6-dehydratase (EC 4.2.1.46), encoded by WP_003502737.1 or WP_044911275.1.

dTDP-beta-L-digitoxose biosynthesis
- alpha-D-glucopyranose 1-phosphate + H+ + dTTP → dTDP-alpha-D-glucose + diphosphate in the system. glucose-1-phosphate thymidylyltransferase;dTDP-glucose pyrophosphorylase (EC 2.7.7.24), encoded by WP_003499774.1 or WP_003502735.1 or WP_003510597.1.
- dTDP-alpha-D-glucose → dTDP-4-dehydro-6-deoxy-alpha-D-glucopyranose + H2O in the system. dTDP-glucose 4,6-dehydratase;dTDP-D-glucose 4,6-dehydratase;dTDP-glucose-4,6-dehydratase (EC 4.2.1.46), encoded by WP_003502737.1 or WP_044911275.1.

DIBOA-glucoside biosynthesis
- (1S,2R)-1-C-(indol-3-yl)glycerol 3-phosphate ⇌ D-glyceraldehyde 3-phosphate + indole in the system. Indole-3-glycerol phosphate lyase;;indoleglycerol phosphate aldolase;indole-3-glycerol phosphate lyase (EC 4.1.2.8), encoded by WP_003497683.1.

uracil degradation I (reductive)
- 5,6-dihydrouracil + H2O ⇌ 3-ureidopropanoate + H+ in the system. dihydrouracil hydrolase;dihydrouracil amidohydrolase;dihydropyrimidinase;5,6-dihydrouracil dihydropyrimidinase;dihydropyrimidase (EC 3.5.2.2), encoded by WP_003503222.1.
- 3-ureidopropanoate + 2 H+ + H2O → ammonium + beta-alanine + CO2 in the system. beta-ureidopropionase;beta-alanine synthase (EC 3.5.1.6), encoded by WP_044911537.1.

CMP-pseudaminate biosynthesis
- 2-oxoglutarate + UDP-4-amino-4,6-dideoxy-N-acetyl-beta-L-altrosamine ⇌ UDP-2-acetamido-2,6-dideoxy-beta-L-arabino-hex-4-ulose + L-glutamate in the system. UDP-2-acetamido-2,6-dideoxy-beta-L-arabino-hex-4-ulose aminotransferase (EC 2.6.1.92), encoded by WP_003502442.1.
- UDP-N-acetyl-alpha-D-glucosamine → UDP-2-acetamido-2,6-dideoxy-beta-L-arabino-hex-4-ulose + H2O in the system. UDP-N-acetylglucosamine 4,6-dehydratase;UDP-N-acetylglucosamine 4,6-dehydratase (configuration-inverting) (EC 4.2.1.115), encoded by WP_003498865.1.

CMP-diacetamido-8-epilegionaminic acid biosynthesis
- UDP-N-acetyl-alpha-D-glucosamine → UDP-2-acetamido-2,6-dideoxy-beta-L-arabino-hex-4-ulose + H2O in the system. UDP-N-acetylglucosamine 4,6-dehydratase;UDP-N-acetylglucosamine 4,6-dehydratase (configuration-inverting) (EC 4.2.1.115), encoded by WP_003498865.1.

UDP-N-acetyl-beta-L-fucosamine biosynthesis
- UDP-N-acetyl-alpha-D-glucosamine → UDP-2-acetamido-2,6-dideoxy-beta-L-arabino-hex-4-ulose + H2O in the system. UDP-N-acetylglucosamine 4,6-dehydratase;UDP-N-acetylglucosamine 4,6-dehydratase (configuration-inverting) (EC 4.2.1.115), encoded by WP_003498865.1.
- UDP-2-acetamido-2,6-dideoxy-beta-L-arabino-hex-4-ulose → UDP-2-acetamido-2,6-dideoxy-beta-L-lyxo-4-hexulose in the system. UDP-2-acetamido-2,6-dideoxy-beta-L-arabino-hex-4-ulose 3-epimerase, encoded by WP_003498863.1. PMID 12464616.

superpathway of UDP-N-acetylglucosamine-derived O-antigen building blocks biosynthesis
- UDP-N-acetyl-alpha-D-glucosamine → UDP-2-acetamido-2,6-dideoxy-beta-L-arabino-hex-4-ulose + H2O in the system. UDP-N-acetylglucosamine 4,6-dehydratase;UDP-N-acetylglucosamine 4,6-dehydratase (configuration-inverting) (EC 4.2.1.115), encoded by WP_003498865.1.

tetrahydrofolate biosynthesis
- 7,8-dihydropteroate + ATP + L-glutamate → ADP + 7,8-dihydrofolate monoglutamate + H+ + phosphate in the system. dihydrofolate synthetase;folylpolyglutamate synthase (EC 6.3.2.12), encoded by WP_003504301.1.

CMP-2-keto-3-deoxy-D-glycero-D-galacto-nononate biosynthesis
- 3-deoxy-D-glycero-D-galacto-nononate 9-phosphate + H2O → 2-keto-3-deoxy-D-glycero-D-galacto-nononate + phosphate in the system. 2-keto-3-deoxy-D-glycero-D-galacto-nononate-9-phosphate phosphatase (EC 3.1.3.103), encoded by WP_003499764.1.

phosphatidate metabolism, as a signaling molecule
- ATP + 1,2-Diacyl-sn-glycerol → ADP + 1-acyl-2-hexadecenoyl-sn-glycero-3-phosphate + H+ in the system. diacylglycerol kinase (EC 2.7.1.107), encoded by WP_003499995.1.

guanosine deoxyribonucleotides de novo biosynthesis I
- ATP + dGDP → ADP + dGTP in the system. dGDP kinase (EC 2.7.4.6), encoded by WP_003497814.1.

guanosine deoxyribonucleotides de novo biosynthesis II
- ATP + dGDP → ADP + dGTP in the system. dGDP kinase (EC 2.7.4.6), encoded by WP_003497814.1.

purine deoxyribonucleosides degradation II
- 2'-deoxyinosine + phosphate ⇌ 2-deoxy-alpha-D-ribose 1-phosphate + hypoxanthine in the system. deoxyinosine phosphorylase (EC 2.4.2.1), encoded by WP_004461904.1.
- 2'-deoxyguanosine + phosphate ⇌ 2-deoxy-alpha-D-ribose 1-phosphate + guanine in the system. deoxyguanosine phosphorylase (EC 2.4.2.1), encoded by WP_004461904.1.

4-chlorocatechol degradation
- (2R)-2-chloro-2,5-dihydro-5-oxofuran-2-acetate ⇌ 3-chloro-cis,cis-muconate + H+ in the system. chloromuconate cycloisomerase;3-chloro-cis,cis-muconate cycloisomerase;2-chloro-2,5-dihydro-5-oxofuran-2-acetate lyase (decyclizing);3-chloro-cis,cis-muconate dehalogenase (EC 5.5.1.7), encoded by WP_003497458.1.

chlorosalicylate degradation
- (2R)-2-chloro-2,5-dihydro-5-oxofuran-2-acetate ⇌ 3-chloro-cis,cis-muconate + H+ in the system. chloromuconate cycloisomerase;3-chloro-cis,cis-muconate cycloisomerase;2-chloro-2,5-dihydro-5-oxofuran-2-acetate lyase (decyclizing);3-chloro-cis,cis-muconate dehalogenase (EC 5.5.1.7), encoded by WP_003497458.1.

CMP-3-deoxy-D-manno-octulosonate biosynthesis
- aldehydo-D-arabinose 5-phosphate ⇌ D-ribulose 5-phosphate in the system. arabinose-5-phosphate isomerase;D-arabinose 5-phosphate isomerase (EC 5.3.1.13), encoded by WP_003499888.1 or WP_003501309.1.

CMP-8-amino-3,8-dideoxy-D-manno-octulosonate biosynthesis
- aldehydo-D-arabinose 5-phosphate ⇌ D-ribulose 5-phosphate in the system. arabinose-5-phosphate isomerase;D-arabinose 5-phosphate isomerase (EC 5.3.1.13), encoded by WP_003499888.1 or WP_003501309.1.
- 8-amino-3,8-dideoxy-alpha-D-manno-octulosonate + CTP → CMP-8-amino-3,8-dideoxy-alpha-D-manno-octulosonate + diphosphate in the system. 8-amino-3,8-dideoxy-manno-octulosonate cytidylyltransferase (EC 2.7.7.90), encoded by WP_003501382.1.

3-dehydroquinate biosynthesis I
- D-erythrose 4-phosphate + phosphoenolpyruvate + H2O ⇌ 3-deoxy-D-arabino-heptulosonate 7-phosphate + phosphate in the system. 3-deoxy-7-phosphoheptulonate synthase;DAHP synthase (EC 2.5.1.54), encoded by WP_003498941.1.
- 3-deoxy-D-arabino-heptulosonate 7-phosphate → 3-dehydroquinate + phosphate in the system. 3-dehydroquinate synthase (EC 4.2.3.4), encoded by WP_003504011.1.

xylitol degradation
- NAD+ + xylitol ⇌ D-xylulose + NADH + H+ in the system. D-xylitol dehydrogenase;NAD-xylitol dehydrogenase;NAD+-dependent xylitol dehydrogenase;NAD-dependent xylitol dehydrogenase (EC 1.1.1.9), encoded by WP_003502015.1 or WP_004462365.1.
- ATP + D-xylulose → ADP + H+ + D-xylulose 5-phosphate in the system. D-xylulokinase;xylulose kinase;D-xyulokinase;D-xylulose kinase (EC 2.7.1.17), encoded by WP_003498618.1 or WP_003499276.1 or WP_003500369.1 or WP_003503903.1.

N6-L-threonylcarbamoyladenosine37-modified tRNA biosynthesis
- (L-threonylcarbamoyl)adenylate + 16S -rRNA adenine → AMP + N6-L-threonylcarbamoyladenine37-tRNAs in the system. N6-L-threonylcarbamoyladenine synthase (EC 2.3.1.234), encoded by WP_003502937.1 or WP_003502947.1.

pyrimidine ribonucleosides degradation
- cytidine + H+ + H2O → ammonium + uridine in the system. cytidine deaminase (EC 3.5.4.5), encoded by WP_003503415.1.
- phosphate + uridine ⇌ alpha-D-ribose-1-phosphate + uracil in the system. uridine phosphorylase (EC 2.4.2.2, 2.4.2.3), encoded by WP_003503416.1.

pyrimidine ribonucleosides salvage I
- cytidine + H+ + H2O → ammonium + uridine in the system. cytidine deaminase (EC 3.5.4.5), encoded by WP_003503415.1.

pyrimidine ribonucleosides salvage II
- cytidine + H+ + H2O → ammonium + uridine in the system. cytidine deaminase (EC 3.5.4.5), encoded by WP_003503415.1.
- uridine + H2O → D-Ribose + uracil in the system. uridine nucleosidase;uridine ribohydrolase (EC 3.2.2.3), encoded by WP_003499249.1 or WP_003501671.1.

pyrimidine deoxyribonucleosides salvage
- 2'-deoxycytidine + H+ + H2O → ammonium + 2'-deoxyuridine in the system. 2'-deoxycytidine deaminase (EC 3.5.4.5), encoded by WP_003503415.1.

cyclohexanol degradation
- cyclohexanol + NAD+ → cyclohexanone + NADH + H+ in the system. cyclohexanol dehydrogenase (EC 1.1.1.245), encoded by WP_003504902.1.

UTP and CTP dephosphorylation I
- ATP + L-glutamine + UTP + H2O → ADP + CTP + L-glutamate + 2 H+ + phosphate in the system. CTP synthetase;CTP synthase (EC 6.3.4.2), encoded by WP_003497241.1.

UTP and CTP dephosphorylation II
- ATP + L-glutamine + UTP + H2O → ADP + CTP + L-glutamate + 2 H+ + phosphate in the system. CTP synthetase;CTP synthase (EC 6.3.4.2), encoded by WP_003497241.1.

L-phenylalanine biosynthesis I
- chorismate ⇌ prephenate in the system. chorismate mutase (EC 5.4.99.5), encoded by WP_003497014.1.
- prephenate + H+ ⇌ CO2 + 3-phenyl-2-oxopropanoate + H2O in the system. prephenate dehydratase (EC 4.2.1.51), encoded by WP_003497014.1.